One subsystem of Gut microbiome atlas model msp_0043, a genome-scale metabolic model of Bacteroides coprocola (metagenomic species pangenome msp_0043): 5 reactions.
The model file names no subsystems; reactions are grouped by the subsystem or pathway that their identifiers have in BiGG, VMH, KEGG or MetaCyc, so a group may be only a fragment of its pathway.

1. gamma-Amino-gamma-cyanobutanoate aminohydrolase, EC 3.5.5.1
   NH3 + L-Glutamate → 2 H2O + H+ + 4-Amino-4-cyanobutanoic acid  (cytosol)

2. amygdalin beta-glucosidase, EC 3.2.1.117
   H2O + (R)-Amygdalin → D-Glucose + (R)-Prunasin  (cytosol)

3. (R)-Prunasin beta-D-glucohydrolase, EC 3.2.1.118
   H2O + (R)-Prunasin → D-Glucose + Mandelonitrile  (cytosol)

4. alpha-Aminopropiononitrile aminohydrolase, EC 3.5.5.1
   NH3 + Alanine → 2 H2O + H+ + alpha-Aminopropiononitrile  (cytosol)

5. nitrilase, EC 3.5.5.1
   NH3 + L-Alanine → 2 H2O + H+ + alpha-Aminopropiononitrile  (cytosol)

Subsystem: Cyanoamino acid metabolism